# Starch and sucrose metabolism - Nocardioides sp. WV_118_6
KEGG pathway nocw00500
Organism: Nocardioides sp. WV_118_6 (Prokaryotes > Bacteria > Actinomycetota > Nocardioides)
Genes are placed on KEGG's reference pathway by orthology. The organism may not use every step.
Only part of this genome's gene assignments is listed here.
Class: Metabolism > Carbohydrate metabolism

## Reactions
  Starch => Maltodextrin. Starch + n H2O <=> (n+1) Maltodextrin (R11261, EC 3.2.1.68). Catalysed by isoamylase: glgX (ABFU82_10855).
  Starch => D-Glucose 1-phosphate. Starch + Orthophosphate <=> Amylose + D-Glucose 1-phosphate (R02111, EC 2.4.1.1). Catalysed by glycogen phosphorylase: glgP (ABFU82_10860).
  D-Glucose 6-phosphate <=> D-Fructose 6-phosphate (R00771, EC 5.3.1.9). Catalysed by glucose-6-phosphate isomerase: pgi (ABFU82_07105).
  alpha,alpha'-Trehalose 6-phosphate => alpha,alpha-Trehalose. alpha,alpha'-Trehalose 6-phosphate + H2O <=> alpha,alpha-Trehalose + Orthophosphate (R02778, EC 3.1.3.12). Catalysed by trehalose 6-phosphate phosphatase: otsB (ABFU82_14300).
